ecoli_isobutanol (extrevaro/StrainDesignPipeline): Cofactor and Prosthetic Group Biosynthesis (part 2 of 2)
Organism: an organism or community that the file does not name
234 reactions and 181 genes.
The model file names no subsystems; reactions are grouped by the subsystem or pathway that their identifiers have in BiGG, VMH, KEGG or MetaCyc, so a group may be only a fragment of its pathway.

reaction | equation | compartment | EC | gene rule | PMID
Molybdopterin adenylyltransferase | H+ + Molybdopterin + ATP => Adenylated molybdopterin + Diphosphate | cytosol | 2.7.7.75 | ECW_m0010 | -
Bis-molybdenum cofactor synthase | Adenylated molybdopterin + Molybdenum cofactor => Bis-molybdenum cofactor + Cu2+ + AMP | cytosol | - | ECW_m0885 | -
Bis-molybdopterin guanine dinucleotide synthase (single GDP) | H+ + Bis-molybdenum cofactor + GTP => Bis-molybdopterin mono-guanine dinucleotide + Diphosphate | cytosol | - | ECW_m4157 or (ECW_m4157 and ECW_m4156) | -
Bis-molybdopterin guanine dinucleotide synthase | H+ + Bis-molybdopterin mono-guanine dinucleotide + GTP => Bis-molybdopterin guanine dinucleotide + Diphosphate | cytosol | - | (ECW_m4157 and ECW_m4156) or ECW_m4157 | -
Tungsten bispterin cofactor synthase | Tungsten binding cofactor + Adenylated molybdopterin => Tungsten bispterin cofactor + Cu2+ + AMP | cytosol | - | ECW_m0885 | -
Tungsten bispterin guanine dinucleotide synthase (single GDP) | H+ + Tungsten bispterin cofactor + GTP => Diphosphate + Tungsten bispterin cofactor mono-guanine dinucleotide | cytosol | - | (ECW_m4157 and ECW_m4156) or ECW_m4157 | -
Tungsten bispterin guanine dinucleotide synthase | H+ + Tungsten bispterin cofactor mono-guanine dinucleotide + GTP => Tungsten bispterin cofactor guanine dinucleotide + Diphosphate | cytosol | - | (ECW_m4157 and ECW_m4156) or ECW_m4157 | -
Molybdenum cofactor synthase | 2 H+ + Adenylated molybdopterin + Molybdate => Cu2+ + H2O + AMP + Molybdenum cofactor | cytosol | - | ECW_m0885 | -
Molybdopterin cytidine dinucleotide synthase | H+ + CTP + Molybdenum cofactor => Diphosphate + Molybdopterin cytosine dinucleotide | cytosol | - | ECW_m3130 | -
Molybdopterin guanine dinucleotide synthase | H+ + GTP + Molybdenum cofactor => Molybdopterin guanine dinucleotide + Diphosphate | cytosol | - | (ECW_m4157 and ECW_m4156) or ECW_m4157 | -
Tungsten pterin cofactor synthase | 2 H+ + Adenylated molybdopterin + tungstate => Tungsten binding cofactor + Cu2+ + H2O + AMP | cytosol | - | ECW_m0885 | -
naphthoate synthase | O Succinylbenzoyl CoA => 1 4 Dihydroxy 2 naphthoate + Coenzyme_A | cytosol | 4.1.3.36 | ECW_m2454 | -
2-succinyl-5-enolpyruvyl-6-hydroxy-3-cyclohexene-1-carboxylate synthase | 2_Oxoglutarate + H+ + Isochorismate => 2-succinyl-5-enolpyruvyl-6-hydroxy-3-cyclohexene-1-carboxylate + CO2 | cytosol | 2.2.1.9 | ECW_m2456 | -
2-succinyl-6-hydroxy-2,4-cyclohexadiene 1-carboxylate synthase | 2-succinyl-5-enolpyruvyl-6-hydroxy-3-cyclohexene-1-carboxylate => 2 Succinyl 6 hydroxy 2 4 cyclohexadiene 1 carboxylate + Pyruvate | cytosol | 4.2.99.20 | ECW_m2455 | -
4 Hydroxy L threonine synthase | H2O + O Phospho 4 hydroxy L threonine => Phosphate + 4 Hydroxy L threonine | cytosol | 4.2.3, 4.2.3.1 | ECW_m0004 | -
4-Hydroxy-L-threonine kinase | ATP + 4 Hydroxy L threonine => H+ + ADP + O Phospho 4 hydroxy L threonine | cytosol | 2.7.1 | ECW_m0003 | -
Acid phosphatase (FMN) | H2O + FMN => Riboflavin + Phosphate | periplasm | - | ECW_m0453 | -
4 amino 4 deoxychorismate synthase | chorismate + L_Glutamine => L_Glutamate + 4 amino 4 deoxychorismate | cytosol | 2.6.1.85 | ECW_m3616 and ECW_m1982 | -
4 aminobenzoate synthase | 4 amino 4 deoxychorismate => H+ + 4_Aminobenzoate + Pyruvate | cytosol | 4.1.3.38 | ECW_m1204 | -
4 amino 2 methyl 5 phosphomethylpyrimidine synthetase | H2O + 5 amino 1 5 phospho D ribosyl imidazole + NAD+ => 3 H+ + 4 Amino 2 methyl 5 phosphomethylpyrimidine + 2 Formate + Nicotinamide adenine dinucleotide reduced | cytosol | - | ECW_m4352 | -
phosphomethylpyrimidine kinase | 4 Amino 2 methyl 5 phosphomethylpyrimidine + ATP => ADP + 2 Methyl 4 amino 5 hydroxymethylpyrimidine diphosphate | cytosol | 2.7.4.7 | ECW_m2304 | -
2 Methyl 4 amino 5 hydroxymethylpyrimidine diphosphatase | H2O + 2 Methyl 4 amino 5 hydroxymethylpyrimidine diphosphate => Phosphate + H+ + 4 Amino 2 methyl 5 phosphomethylpyrimidine | cytosol | - | ECW_m0518 or ECW_m1242 | -
aspartate 1 decarboxylase | H+ + L_Aspartate => beta_Alanine + CO2 | cytosol | 4.1.1.11, 4.1.1.15 | ECW_m0128 | -
pantothenate synthase | beta_Alanine + R Pantoate + ATP => H+ + R Pantothenate + AMP + Diphosphate | cytosol | 6.3.2.1 | ECW_m0130 | -
pantothenate kinase | R Pantothenate + ATP => ADP + H+ + D 4' Phosphopantothenate | cytosol | 2.7.1.33 | ECW_m4332 | -
phosphopantothenate cysteine ligase | CTP + D 4' Phosphopantothenate + L_Cysteine => H+ + N R 4 Phosphopantothenoyl L cysteine + CMP + Diphosphate | cytosol | 6.3.2.5 | ECW_m3915 | -
phosphopantothenoylcysteine decarboxylase | H+ + N R 4 Phosphopantothenoyl L cysteine => Pantetheine 4' phosphate + CO2 | cytosol | 4.1.1.36 | ECW_m3915 | -
pantetheine phosphate adenylyltransferase | H+ + Pantetheine 4' phosphate + ATP => Dephospho_CoA + Diphosphate | cytosol | 2.7.7.3 | ECW_m3910 | -
dephospho CoA kinase | Dephospho_CoA + ATP => ADP + H+ + Coenzyme_A | cytosol | 2.7.1.24 | ECW_m0101 | -
triphosphoribosyl dephospho CoA synthase | Dephospho_CoA + ATP => Adenine + 2' 5'' triphosphoribosyl 3' dephospho CoA | cytosol | 2.4.2.52 | ECW_m0668 | -
L aspartate oxidase | Ubiquinone_8 + L_Aspartate => Iminoaspartate + H+ + Ubiquinol_8 | cytosol | - | ECW_m2803 | -
quinolinate synthase | Iminoaspartate + Dihydroxyacetone_phosphate => Phosphate + 2 H2O + Quinolinate | cytosol | 2.5.1.72 | ECW_m0805 | -
nicotinate nucleotide diphosphorylase carboxylating | 2 H+ + Quinolinate + 5 Phospho alpha D ribose 1 diphosphate => Nicotinate D ribonucleotide + CO2 + Diphosphate | cytosol | 2.4.2.19 | ECW_m0106 | -
Nicotinate nucleotide dimethylbenzimidazole phosphoribosyltransferase | 5 6 Dimethylbenzimidazole + Nicotinate D ribonucleotide => H+ + N1 5 Phospho alpha D ribosyl 5 6 dimethylbenzimidazole + Nicotinate | cytosol | 2.4.2.21 | ECW_m2163 | -
alpha ribazole 5 phosphate phosphatase | H2O + N1 5 Phospho alpha D ribosyl 5 6 dimethylbenzimidazole => Phosphate + N1 alpha D ribosyl 5 6 dimethylbenzimidazole | cytosol | 3.1.3.73 | ECW_m0692 | -
Adenosylcobalamin 5 phosphate synthase | Adenosine GDP cobinamide + N1 alpha D ribosyl 5 6 dimethylbenzimidazole => H+ + Adenosylcobalamin + GMP | cytosol | 2.7.8.26 | ECW_m2164 | -
cob I alamin adenosyltransferase | H+ + Cob I alamin + ATP <=> Adenosylcobalamin + Inorganic_triphosphate | cytosol | 2.5.1.17 | ECW_m1361 | -
Cobinamide adenyltransferase | H+ + Cobinamide + ATP <=> Adenosyl_cobinamide + Inorganic_triphosphate | cytosol | 2.5.1.17 | ECW_m1361 | -
Adenosyl cobinamide kinase | Adenosyl_cobinamide + ATP => ADP + H+ + Adenosyl cobinamide phosphate | cytosol | 2.7.1.156 | ECW_m2165 | -
Adenosyl cobinamide phosphate guanyltransferase | H+ + Adenosyl cobinamide phosphate + GTP => Adenosine GDP cobinamide + Diphosphate | cytosol | 2.7.7.62 | ECW_m2165 | -
nicotinic acid mononucleotide pyrophosphorylase | H2O + Nicotinate + 5 Phospho alpha D ribose 1 diphosphate + ATP => ADP + Phosphate + Nicotinate D ribonucleotide + Diphosphate | cytosol | 6.3.4.21 | ECW_m1041 | -
L aspartate oxidase | Menaquinone_8 + L_Aspartate => Iminoaspartate + H+ + Menaquinol_8 | cytosol | - | ECW_m2803 | -
L aspartate oxidase | Fumarate + L_Aspartate => Iminoaspartate + H+ + Succinate | cytosol | 1.5.99 | ECW_m2803 | -
L aspartate oxidase | O2 + L_Aspartate => Hydrogen_peroxide + Iminoaspartate + H+ | cytosol | 1.4.3.16 | ECW_m2803 | -
Biotin sulfoxide reductase | d biotin d sulfoxide + H+ + Nicotinamide adenine dinucleotide reduced => H2O + Biotin + NAD+ | cytosol | - | ECW_m3823 | -
Biotin sulfoxide reductase | d biotin d sulfoxide + H+ + Nicotinamide adenine dinucleotide phosphate reduced => H2O + Biotin + NADP+ | cytosol | 1.-.-.- | ECW_m3823 | -
Chorismate pyruvate lyase | chorismate => 4_Hydroxybenzoate + Pyruvate | cytosol | 4.1.3.40 | ECW_m4405 | -
Cyclic pyranopterin monophosphate synthase | H2O + GTP => Cyclic pyranopterin monophosphate + Diphosphate | cytosol | 4.1.99.18 | ECW_m0839 and ECW_m0837 | -
Carboxy-S-adenosyl-L-methionine synthase | S Adenosyl L methionine + Prephenate => Phenylpyruvate + H2O + Carboxy-S-adenosyl-L-methionine | cytosol | - | ECW_m2046 | -
3 4 Dihydroxy 2 butanone 4 phosphate synthase | D Ribulose 5 phosphate => H+ + 3 4 dihydroxy 2 butanone 4 phosphate + Formate | cytosol | 4.1.99.12 | ECW_m3307 | -
riboflavin synthase | 4 1 D Ribitylamino 5 aminouracil + 3 4 dihydroxy 2 butanone 4 phosphate => Phosphate + 2 H2O + 6 7 Dimethyl 8 1 D ribityl lumazine | cytosol | 2.5.1.78, 2.5.1.9 | ECW_m1829 | -
riboflavin synthase | 2 6 7 Dimethyl 8 1 D ribityl lumazine => 4 1 D Ribitylamino 5 aminouracil + Riboflavin | cytosol | 2.5.1.9 | ECW_m0484 | -
flavin reductase | H+ + Nicotinamide adenine dinucleotide phosphate reduced + Riboflavin => NADP+ + Reduced_riboflavin | cytosol | 1.5.1.30, 1.5.1.41 | (ECW_m2971 and ECW_m2972) or ECW_m4144 | -
flavin reductase NAD | H+ + Riboflavin + Nicotinamide adenine dinucleotide reduced => NAD+ + Reduced_riboflavin | cytosol | 1.5.1.36, 1.5.1.41 | ECW_m4144 | -
riboflavin kinase | Riboflavin + ATP => ADP + FMN + H+ | cytosol | 2.7.1.26 | ECW_m0024 | -
FMN adenylyltransferase | FMN + H+ + ATP => FAD + Diphosphate | cytosol | 2.7.7.2 | ECW_m0024 | -
FMN reductase | FMN + H+ + Nicotinamide adenine dinucleotide reduced => Reduced_FMN + NAD+ | cytosol | 1.5.1.-, 1.5.1.36, 1.5.1.39 | ECW_m1047 or ECW_m4144 | -
FMN reductase | FMN + H+ + Nicotinamide adenine dinucleotide phosphate reduced => Reduced_FMN + NADP+ | cytosol | 1.5.1.-, 1.5.1.38, 1.5.1.39 | ECW_m1047 or (ECW_m2971 and ECW_m2972) or ECW_m4144 | -
2 3 dihydroxybenzoylserine hydrolase | H2O + 2 3 dihydroxybenzoylserine => L_Serine + 2 3 Dihydroxybenzoate | cytosol | - | - | -
2 3 dihydro 2 3 dihydroxybenzoate dehydrogenase | NAD+ + 2 3 Dihydro 2 3 dihydroxybenzoate <=> H+ + 2 3 Dihydroxybenzoate + Nicotinamide adenine dinucleotide reduced | cytosol | 1.3.1.28 | ECW_m0651 | -
2 3 dihydroxybenzoate adenylate synthase | H+ + 2 3 Dihydroxybenzoate + ATP => 2 3 Dihydroxybenzoyl adenylate + Diphosphate | cytosol | 2.7.7.58 | ECW_m0649 | -
enterochelin synthase | 3 2 3 Dihydroxybenzoyl adenylate + 3 L seryl AMP => 9 H+ + Enterochelin + 6 AMP | cytosol | - | ECW_m0637 | -
L seryl adenylate synthase | H+ + L_Serine + ATP <=> Diphosphate + L seryl AMP | cytosol | - | ECW_m0641 | -
1 Deoxy D xylulose kinase | 1 deoxy D xylulose + ATP => ADP + H+ + 1 deoxy D xylulose 5 phosphate | cytosol | 2.7.1 | ECW_m3838 | -
Erythrose 4 phosphate dehydrogenase | H2O + NAD+ + D Erythrose 4 phosphate <=> 2 H+ + Nicotinamide adenine dinucleotide reduced + 4 Phospho D erythronate | cytosol | 1.2.1.72 | ECW_m3182 | -
Erythronate 4 phosphate 4per dehydrogenase | NAD+ + 4 Phospho D erythronate <=> H+ + Nicotinamide adenine dinucleotide reduced + 2 Oxo 3 hydroxy 4 phosphobutanoate | cytosol | 1.1.1.290 | ECW_m2509 | -
FAD reductase | FAD + H+ + Nicotinamide adenine dinucleotide reduced => FADH2 + NAD+ | cytosol | 1.5.1.36, 1.5.1.37, 1.5.1.45 | ECW_m4144 | -
FAD reductase | FAD + H+ + Nicotinamide adenine dinucleotide phosphate reduced => FADH2 + NADP+ | cytosol | 1.5.1.30, 1.5.1.45 | ECW_m2971 and ECW_m2972 | -
GDP diphosphokinase | GDP + ATP => H+ + Guanosine 3' 5' bis diphosphate + AMP | cytosol | 2.7.6.5 | ECW_m2993 or ECW_m3926 | -
guanosine 3 5 bis diphosphate 3 diphosphatase | H2O + Guanosine 3' 5' bis diphosphate => GDP + Diphosphate | cytosol | 3.1.7.2 | ECW_m3926 | -
glutathione hydralase periplasmic | Reduced_glutathione + H2O => Cys_Gly + L_Glutamate | periplasm | 3.4.19, 3.4.19.13 | ECW_m3706 | -
GTP cyclohydrolase I | H2O + GTP => 2 Amino 4 hydroxy 6 erythro 1 2 3 trihydroxypropyl dihydropteridine triphosphate + H+ + Formate | cytosol | 3.5.4.16 | ECW_m2354 | -
6-carboxy-5,6,7,8-tetrahydropterin synthase | H2O + 2 Amino 4 hydroxy 6 erythro 1 2 3 trihydroxypropyl dihydropteridine triphosphate => H+ + Inorganic_triphosphate + 6-carboxy-5,6,7,8-tetrahydropterin + Acetaldehyde | cytosol | 4.1.2.50 | ECW_m2973 | -
7-deaza-7-carboxyguanine synthase | H+ + 6-carboxy-5,6,7,8-tetrahydropterin => Ammonium + 7-deaza-7-carboxyguanine | cytosol | 4.3.99.3 | - | -
7-cyano-7-carbaguanine synthase | Ammonium + ATP + 7-deaza-7-carboxyguanine => 7-cyano-7-carbaguanine + H+ + ADP + Phosphate + H2O | cytosol | 6.3.4.20 | ECW_m0516 | -
7-cyano-7-deazaguanine reductase | 7-cyano-7-carbaguanine + 3 H+ + 2 Nicotinamide adenine dinucleotide phosphate reduced => 7-aminomethyl-7-deazaguanine + 2 NADP+ | cytosol | 1.7.1.13 | ECW_m3004 | -
dihydroneopterin triphosphate 2 epimerase | 2 Amino 4 hydroxy 6 erythro 1 2 3 trihydroxypropyl dihydropteridine triphosphate <=> dihydromonapterin_triphosphate | cytosol | 5.1.99. | ECW_m2492 | -
Dihydroneopterin triphosphate pyrophosphatase | 2 Amino 4 hydroxy 6 erythro 1 2 3 trihydroxypropyl dihydropteridine triphosphate + H2O => H+ + Dihydroneopterin_monophosphate + Diphosphate | cytosol | 3.6.1.67 | ECW_m2041 or ECW_m0098 | -
Dihydroneopterin monophosphate dephosphorylase | H2O + Dihydroneopterin_monophosphate => Phosphate + Dihydroneopterin | cytosol | 3.6.1, 3.6.1.- | - | -
Dihydroneopterin aldolase reversible | Dihydroneopterin <=> 6 hydroxymethyl dihydropterin + Glycolaldehyde | cytosol | 4.1.2.25 | ECW_m3325 | -
6 hydroxymethyl dihydropterin pyrophosphokinase | 6 hydroxymethyl dihydropterin + ATP => H+ + 6 hydroxymethyl dihydropterin pyrophosphate + AMP | cytosol | 2.7.6.3 | ECW_m0139 | -
Dihydroneopterin epimerase | Dihydroneopterin <=> Dihydromonapterin | cytosol | - | ECW_m3325 | -
Dihydromonapterin reductase | H+ + Dihydromonapterin + Nicotinamide adenine dinucleotide phosphate reduced => Tetrahydromonapterin + NADP+ | cytosol | - | ECW_m1771 | -
GTP cyclohydrolase II 25drapp | 3 H2O + GTP => 2 H+ + 2 5 Diamino 6 ribosylamino 4 3H pyrimidinone 5' phosphate + Formate + Diphosphate | cytosol | 3.5.4.25 | ECW_m1371 | -
diaminohydroxyphosphoribosylaminopryrimidine deaminase 25drapp | H+ + H2O + 2 5 Diamino 6 ribosylamino 4 3H pyrimidinone 5' phosphate => Ammonium + 5 Amino 6 5' phosphoribosylamino uracil | cytosol | 3.5.4.26 | ECW_m0483 | -
5 amino 6 5 phosphoribosylamino uracil reductase | H+ + 5 Amino 6 5' phosphoribosylamino uracil + Nicotinamide adenine dinucleotide phosphate reduced => 5 Amino 6 5' phosphoribitylamino uracil + NADP+ | cytosol | 1.1.1.193 | ECW_m0483 | -
pyrimidine phosphatase | H2O + 5 Amino 6 5' phosphoribitylamino uracil => Phosphate + 4 1 D Ribitylamino 5 aminouracil | cytosol | 3.1.3.-, 3.1.3.104 | - | -
GTP diphosphokinase | GTP + ATP => H+ + Guanosine 3' diphosphate 5' triphosphate + AMP | cytosol | 2.7.6.5 | ECW_m2993 | -
Guanosine 3'-diphosphate 5'-triphosphate 3'-diphosphatase | Guanosine 3' diphosphate 5' triphosphate + H2O => Diphosphate + GTP | cytosol | 3.1.7.2 | ECW_m3926 | -
guanosine 5 triphosphate 3 diphosphate diphosphatase | H2O + Guanosine 3' diphosphate 5' triphosphate => Phosphate + H+ + Guanosine 3' 5' bis diphosphate | cytosol | 3.6.1.11, 3.6.1.40 | ECW_m4077 | -
hydroxyethylthiazole kinase | 4 Methyl 5 2 hydroxyethyl thiazole + ATP => ADP + H+ + 4 Methyl 5 2 phosphoethyl thiazole | cytosol | 2.7.1.50 | ECW_m2305 | -
hydroxymethylpyrimidine kinase ATP | 4 Amino 5 hydroxymethyl 2 methylpyrimidine + ATP => ADP + H+ + 4 Amino 2 methyl 5 phosphomethylpyrimidine | cytosol | 2.7.1.49 | ECW_m2304 or ECW_m2647 | -
isochorismate synthase | chorismate <=> Isochorismate | cytosol | 5.4.4.2 | ECW_m2457 | -
Isochorismate synthase | chorismate <=> Isochorismate | cytosol | 5.4.4.2 | ECW_m2457 | -
isochorismatase | H2O + Isochorismate => 2 3 Dihydro 2 3 dihydroxybenzoate + Pyruvate | cytosol | 3.3.2.1 | ECW_m0650 | -
Isochorismate synthase | chorismate => Isochorismate | cytosol | 5.4.4.2 | ECW_m0648 | -
Lipoate-ATP adenylate transferase | ATP + Lipoate => Diphosphate + Lipoyl-AMP | cytosol | 2.7.7.63, 6.3.1.20 | ECW_m4748 | -
Lipoyl-adenylate protein ligase | Lipoyl-AMP => Lipoate (protein bound) + AMP | cytosol | - | ECW_m4748 | -
Lipoyl(octanoyl) transferase | H+ + Octanoyl ACP n C8 0ACP => Octanoate (protein bound) + acyl carrier protein | cytosol | - | ECW_m0684 | -
Malonyl-CoA methyltransferase | S Adenosyl L methionine + Malonyl_CoA => Malonyl-CoA methyl ester + S Adenosyl L homocysteine | cytosol | - | ECW_m0832 | -
3-Oxo-glutaryl-[ACP] methyl ester synthase | H+ + Malonyl-CoA methyl ester + Malonyl [acyl carrier protein] => 3-Oxo-glutaryl-[acyl-carrier protein] methyl ester + Coenzyme_A + CO2 | cytosol | - | ECW_m1199 | -
3-Oxo-glutaryl-[ACP] methyl ester reductase | H+ + 3-Oxo-glutaryl-[acyl-carrier protein] methyl ester + Nicotinamide adenine dinucleotide phosphate reduced => 3-Hydroxyglutaryl-[acyl-carrier protein] methyl ester + NADP+ | cytosol | - | ECW_m1201 | -
3-Oxo-glutaryl-[ACP] methyl ester dehydratase | 3-Hydroxyglutaryl-[acyl-carrier protein] methyl ester => Enoylglutaryl-[acyl-carrier protein] methyl ester + H2O | cytosol | 4.2.1.59 | ECW_m0176 | -
Enoylglutaryl-[ACP] methyl ester reductase | H+ + Enoylglutaryl-[acyl-carrier protein] methyl ester + Nicotinamide adenine dinucleotide phosphate reduced => Glutaryl-[acyl-carrier protein] methyl ester + NADP+ | cytosol | 1.3.1.10 | ECW_m1384 | -
3-Oxo-pimeloyl-[ACP] methyl ester synthase | H+ + Glutaryl-[acyl-carrier protein] methyl ester + Malonyl [acyl carrier protein] => 3-Oxo-pimeloyl-[acyl-carrier protein] methyl ester + CO2 + acyl carrier protein | cytosol | - | ECW_m2512 | -
3-Oxo-pimeloyl-[ACP] methyl ester reductase | H+ + 3-Oxo-pimeloyl-[acyl-carrier protein] methyl ester + Nicotinamide adenine dinucleotide phosphate reduced => 3-Hydroxypimeloyl-[acyl-carrier protein] methyl ester + NADP+ | cytosol | - | ECW_m1201 | -
3-Oxo-pimeloyl-[ACP] methyl ester dehydratase | 3-Hydroxypimeloyl-[acyl-carrier protein] methyl ester => Enoylpimeloyl-[acyl-carrier protein] methyl ester + H2O | cytosol | 4.2.1.59 | ECW_m0176 | -
Enoylpimeloyl-[ACP] methyl ester reductase | H+ + Enoylpimeloyl-[acyl-carrier protein] methyl ester + Nicotinamide adenine dinucleotide phosphate reduced => Pimeloyl-[acyl-carrier protein] methyl ester + NADP+ | cytosol | 1.3.1.10 | ECW_m1384 | -
Pimeloyl-[ACP] methyl ester esterase | Pimeloyl-[acyl-carrier protein] methyl ester + H2O => Pimeloyl-[acyl-carrier protein] + Methanol | cytosol | 3.1.1.85 | ECW_m3670 | -
3 methyl 2 oxobutanoate hydroxymethyltransferase | 3 Methyl 2 oxobutanoate + H2O + 5 10 Methylenetetrahydrofolate => 5 6 7 8 Tetrahydrofolate + 2_Dehydropantoate | cytosol | 2.1.2.11 | ECW_m0131 | -
2 dehydropantoate 2 reductase | H+ + 2_Dehydropantoate + Nicotinamide adenine dinucleotide phosphate reduced => R Pantoate + NADP+ | cytosol | 1.1.1.169 | ECW_m0494 or ECW_m4073 | -
NAD diphosphatase | H2O + NAD+ => 2 H+ + NMN + AMP | cytosol | 3.6.1.22, 3.6.1.9 | ECW_m2640 or ECW_m4355 | -
nicotinamide nucleotide adenylyltransferase | H+ + NMN + ATP => NAD+ + Diphosphate | cytosol | 2.7.7.1, 2.7.7.18 | ECW_m0693 or ECW_m4752 | -
nicotinamide nucleotide amidase | H2O + NMN => Ammonium + Nicotinate D ribonucleotide | cytosol | 3.5.1.42 | - | -
NMN nucleosidase | H2O + NMN => H+ + alpha D Ribose 5 phosphate + Nicotinamide | cytosol | 3.2.2.14 | - | -
nicotinamidase | H2O + Nicotinamide => Ammonium + Nicotinate | cytosol | 3.5.1.19 | ECW_m1937 | -
NAD kinase | NAD+ + ATP => ADP + H+ + NADP+ | cytosol | 2.7.1.23 | ECW_m2842 | -
NAD nucleosidase | H2O + NAD+ => H+ + ADPribose + Nicotinamide | cytosol | 3.2.2.5, 3.2.2.6, 3.5.1.- | - | -
NADP phosphatase | H2O + NADP+ => Phosphate + NAD+ | cytosol | 3.1.3.-, 3.1.3.1, 3.1.3.2 | - | -
NAD synthase nh3 | Ammonium + ATP + Deamino_NAD+ => H+ + NAD+ + AMP + Diphosphate | cytosol | 6.3.1.5, 6.3.5.1 | ECW_m1909 | -
Octanoate non-lipoylated apo domain ligase | H+ + octanoate n C8 0 + ATP => Octanoate (protein bound) + Diphosphate + AMP | cytosol | - | ECW_m4748 | -
thiamine kinase | Thiamin + ATP => ADP + H+ + Thiamin_monophosphate | cytosol | 2.7.1.89 | ECW_m1214 | -
Tyrosine lyase | L_Tyrosine + S Adenosyl L methionine + Nicotinamide adenine dinucleotide phosphate reduced => H+ + P-Cresol + L_Methionine + 5'_Deoxyadenosine + NADP+ + Dehydroglycine | cytosol | 4.1.99.19 | ECW_m4348 | -